SRR9220376.asm1 (Gibbons-Lab/2021_microbiome_course_data): genome-scale metabolic model of an organism or community that the file does not name
File SRR9220376.asm1.xml.gz in the GitHub repository Gibbons-Lab/2021_microbiome_course_data.
Description: This model was built with CarveMe version 1.5.1

The model has 2115 reactions, 1367 metabolites and 547 genes. Metabolites by compartment: cytosol 886, extracellular space 245, periplasm 236.
The model file names no subsystems; reactions are grouped by the subsystem or pathway that their identifiers have in BiGG, VMH, KEGG or MetaCyc, so a group may be only a fragment of its pathway.

Subsystems (reactions, genes):
- Exchange and demand reactions: 246, 0
- Transport, Inner Membrane: 200, 96
- Transport: 158, 125
- Alternate Carbon Metabolism: 97, 71
- Cofactor and Prosthetic Group Biosynthesis: 96, 70
- Nucleotide Salvage Pathway: 95, 44
- Glycerophospholipid metabolism: 88, 8
- Transport, Outer Membrane Porin: 84, 1
- PHAs Metabolism: 68, 2
- Cell Envelope Biosynthesis: 46, 23
- Reactions with no subsystem: 46, 28
- Transport, extracellular: 45, 27
- Inorganic Ion Transport and Metabolism: 44, 35
- Amino Acid Metabolism: 42, 24
- Arginine and proline metabolism: 30, 19
- Methionine Metabolism: 29, 15
- Purine and Pyrimidine Biosynthesis: 28, 31
- Murein Recycling: 26, 10
- Glycolysis / Gluconeogenesis: 25, 27
- Transport, Outer Membrane: 22, 0
- Fatty Acid Metabolism: 21, 11
- Tyrosine, Tryptophan, and Phenylalanine Metabolism: 20, 24
- Cofactor and Prosthetic Group Metabolism: 19, 17
- Valine, leucine, and isoleucine metabolism: 18, 16
- Threonine and Lysine Metabolism: 16, 20
- Nucleotide Metabolism: 14, 11
- Pentose phosphate pathway: 14, 14
- Cysteine Metabolism: 13, 13
- Amino acids and related molecules: 13, 9
- Histidine metabolism: 13, 11
- Folate Metabolism: 13, 11
- Membrane Lipid Metabolism: 12, 4
- Citric Acid Cycle: 12, 14
- Purine metabolism: 12, 9
- Glycine and Serine Metabolism: 12, 15
- ATP-driven transport: 12, 15
- Starch and sucrose metabolism: 12, 11
- Butanoate metabolism: 11, 11
- Pyruvate metabolism: 11, 13
- Murein Biosynthesis: 11, 4
- Oxidative Phosphorylation: 11, 15
- Alternate Carbon and Nitrogen source, Amines and Polyamines Metabolism: 11, 2
- Xenobiotic tolerance: 10, 1
- Polyprenyl Metabolism: 8, 3
- Metabolite Repair: 8, 2
- Alternate Carbon, Levulinate Metabolism: 7, 1
- Lipid Metabolism: 7, 4
- Fatty acid activation: 7, 6
- Glutamate metabolism: 7, 13
- Pentose and glucuronate interconversions: 6, 3
- Nitrogen metabolism: 6, 4
- Glycine, serine and threonine metabolism: 6, 6
- Carbohydrates and related molecules: 6, 4
- Secondary transporters: 6, 3
- Iron uptake and metabolism: 6, 2
- Transport, ABC system: 5, 11
- Fructose and mannose metabolism: 5, 4
- Transport of unknown mechanism: 5, 0
- Thiamine metabolism: 5, 4
- Alanine and Aspartate Metabolism: 5, 10
- Aromatic Compound degradation: 5, 3
- Folate biosynthesis: 5, 3
- Valine, leucine and isoleucine degradation: 5, 3
- Aromatic Compounds Degradation, B Ketoadipate pathway: 4, 1
- Lysine metabolism: 4, 3
- Redox Metabolism: 4, 5
- Methylglyoxal Metabolism: 4, 7
- Pyrimidine metabolism: 4, 3
- Glyoxylate and dicarboxylate metabolism: 4, 3
- Glyoxylate Metabolism: 4, 3
- Sterol Biosynthesis: 4, 1
- Fatty acid synthesis: 4, 1
- Xylan Metabolism: 4, 2
- Vitamins and Cofactor Biosynthesis: 4, 2
- Central Metabolism: 3, 3
- Amino acid metabolism: Valine, Leucine and Isoleucine biosynthesis: 3, 3
- Lysine biosynthesis: 3, 3
- Purine metabolism (De novo): 3, 4
- Transport, solvent extrusion: 3, 2
- Energy Production and Conversion: 3, 1
- PEP-dependent transporter: 3, 2
- Galactose metabolism: 3, 2
- Inositol phosphate metabolism: 3, 2
- Anaplerotic Reactions: 3, 4
- Nucleotides and nucleic acids: 3, 2
- Cell Wall/Membrane/Envelope Metabolism: 3, 2
- Benzoate degradation: 2, 1
- Riboflavin metabolism: 2, 3
- Selenoamino acid metabolism: 2, 2
- Stickland Reaction: 2, 2
- Other Amino Acid Metabolism: 2, 3
- One carbon pool by folate: 2, 2
- NAD Metabolism: 2, 2
- Fatty Acid Degradation: 2, 6
- Lysine degradation: 2, 0
- Glucan Metabolism: 2, 2
- Terpenoid backbone biosynthesis: 2, 1
- Sulfur metabolism: 2, 0
- Channel-type facilitator: 2, 1
- Biomass and maintenance functions: 2, 1
- TCA cycle: 2, 3
- Vitamin B6 metabolism: 2, 1
- Inorganic polyphosphates metabolism: 2, 1
- Pantothenate and CoA biosynthesis: 1, 0
- Aminosugars metabolism: 1, 1
- Alternate Carbon, Butanediol Metabolism: 1, 1
- Nucleotides: 1, 1
- Coenzymes and prosthetic groups: 1, 1
- Amino acid metabolism: Cysteine and Methionine metabolism: 1, 2
- IMP Biosynthesis: 1, 2
- Glycerolipid metabolism: 1, 4
- Phenylalanine, tyrosine and tryptophan biosynthesis: 1, 2
- Cofactor and Prosthetic Group Biosynthesis, Pantothenate and CoA Biosynthesis: 1, 1
- Alanine, aspartate and glutamate metabolism: 1, 1
- Cell Envelope Biosynthesis, Cellulose Metabolism: 1, 1
- Other function: 1, 1
- Carbon metabolism: 1, 0
- Heavy Metal Tolerance: 1, 1
- Membrane bioenergetics: 1, 1
- Alternate Carbon and Nitrogen source, D Amino acids Metabolism: 1, 0
- Pyrimidine catabolism: 1, 2
- Methionine Salvage: 1, 0
- Cholesterol metabolism: 1, 2
- Glutathione metabolism: 1, 1
- Hydrogen production: 1, 0
- Sulfite metabolism: 1, 0
- Citrate cycle (TCA cycle): 1, 1
- Lipids: 1, 1
- Fatty acid elongation: 1, 1
- L-alpha-aminoadipic acid (L-AAA) biosynthesis: 1, 0
- Laminarine Metabolism: 1, 2
- Mannan Metabolism: 1, 0
- Alternate Carbon: 1, 1
- Cofactor and Prosthetic Group Biosynthesis, Terpenoid backbone biosynthesis: 1, 1
- Cofactor biosynthesis: Folate biosynthesis: 1, 1
- Nicotinate and nicotinamide metabolism: 1, 1
- Other: 1, 0
- NO3 transport: 1, 0
- Nitrite metabolism: 1, 1
- Ubiquinone and other terpenoid-quinone biosynthesis: 1, 0
- ORN transport: 1, 1
- Glycolysis: 1, 0
- Phenylalanine metabolism: 1, 0
- Aromatic Compounds Degradation, Phenylacetyl CoA Catabolom: 1, 0
- Pyruvate metabolism/TCA Reactions: 1, 1
- Calvin cycle/Pentose phosphate pathway: 1, 1
- Propanoate metabolism: 1, 2
- CoA Biosynthesis: 1, 1
- Translation: 1, 2
- Raffinose Metabolism: 1, 1
- Alternate Carbon source: 1, 1
- Oxidoreduction of electron transfer metabolites: 1, 1
- MAL transport: 1, 0
- Phosphate and sulfur: 1, 0
- Thiamin Biosynthesis: 1, 1
- Tryptophan metabolism: 1, 4
- Aminosugar metabolism: 1, 1
- Peptidoglycan Metabolism: 1, 1

Biomass reaction Biomass reaction: 0.000223 10-Formyltetrahydrofolate + 0.513689 L-Alanine + 0.000223 S-Adenosyl-L-methionine + 0.295792 L-Arginine + 0.241055 L-Asparagine + 0.241055 L-Aspartate + 54.1248 ATP + 0.005205 Calcium + 0.005205 Chloride + 0.000576 Coenzyme A + 0.0001 Co2+ + 0.133508 CTP + 0.000709 Copper + 0.09158 L-Cysteine + 0.026166 DATP + 0.027017 DCTP + 0.027017 DGTP + 0.026166 DTTP + 0.000223 Flavin adenine dinucleotide oxidized + 0.006715 Fe2+ + 0.007808 Iron (Fe3+) + 0.26316 L-Glutamine + 0.26316 L-Glutamate + 0.612638 Glycine + 0.215096 GTP + 48.6015 H2O + 0.094738 L-Histidine + 0.290529 L-Isoleucine + 0.195193 Potassium + 0.450531 L-Leucine + 0.343161 L-Lysine + 0.153686 L-Methionine + 0.008675 Magnesium + 0.000223 5,10-Methylenetetrahydrofolate + 0.000691 Manganese + 0.0001 Menaquinol 8 + 0.001831 Nicotinamide adenine dinucleotide + 0.000447 Nicotinamide adenine dinucleotide phosphate + 0.185265 L-Phenylalanine + 0.221055 L-Proline + 0.000223 Pyridoxal 5'-phosphate + 0.000223 Riboflavin C17H20N4O6 + 0.215792 L-Serine + 0.004338 Sulfate + 0.000223 5,6,7,8-Tetrahydrofolate + 0.000223 Thiamine diphosphate + 0.253687 L-Threonine + 0.056843 L-Tryptophan + 0.137896 L-Tyrosine + 0.1 Undecaprenyl-diphospho-N-acetylmuramoyl-(N-acetylglucosamine)-L-ala-D-glu-meso-2,6-diaminopimeloyl-D-ala-D-ala + 0.144104 UTP + 0.423162 L-Valine + 0.000341 Zinc => 53.95 ADP + 53.95 H+ + 53.9457 Phosphate + 0.773903 Diphosphate